Reactions with no subsystem in Escherichia coli (strain ATCC 9637 / CCM 2024 / DSM 1116 / NCIMB 8666 / NRRL B-766 / W) (part 3 of 5)
Subsystem of Path2Models BMID000000142511, a genome-scale metabolic model of Escherichia coli (strain ATCC 9637 / CCM 2024 / DSM 1116 / NCIMB 8666 / NRRL B-766 / W). It holds 642 reactions and 548 genes.

260. MNXR22349_i
   NADH(2-) + H2O ⇌ (6R)-6beta-hydroxy-1,4,5,6-tetrahydronicotinamide adenine dinucleotide  (intracellular)

261. MNXR4977_i, EC 1.1.1.58
   H(+) + NADH(2-) + D-tagaturonate ⇌ D-altronate + NAD(+)  (intracellular)
   Genes: MetaCyc_GJE5_1647_MONOMER

262. MNXR19554_i, EC 2.7.1.160
   H2O + nicotinamide + ADP ribose 1'',2''-cyclic phosphate + an uncharged tRNA ⇌ NAD(+) + a 2'-phospho-[ligated tRNA]  (intracellular)
   Genes: MetaCyc_GJE5_4674_MONOMER

263. MNXR21892_i, EC 6.5.1.-
   diphosphate(3-) + AMP + a 2'-phospho-[ligated tRNA] ⇌ a 5' half-tRNA molecule with a 2',3' cyclic phosphate on its 3' end + ATP + a 3' half-tRNA molecule with a hydroxyl on its 5' end  (intracellular)
   Genes: MetaCyc_GJE5_701_MONOMER

264. MNXR24190_i, EC 6.5.1.-
   a 3' half-tRNA molecule with a hydroxyl on its 5' end ⇌ a ligated tRNA  (intracellular)
   Genes: MetaCyc_GJE5_144_MONOMER

265. MNXR61936_i, EC 1.3.1.76
   2 H(+) + NADH(2-) + sirohydrochlorin ⇌ H(+) + precorrin-2(7-) + NAD(+)  (intracellular)
   Genes: MetaCyc_GJE5_3614_MONOMER

266. MNXR4115_i, EC 2.1.1.130
   H(+) + precorrin-3A(7-) + S-adenosyl-L-homocysteine ⇌ S-adenosyl-L-methionine + precorrin-2(7-)  (intracellular)

267. MNXR9218_i, EC 2.1.1.195
   2 H(+) + S-adenosyl-L-homocysteine + cobalt-precorrin-6A ⇌ S-adenosyl-L-methionine + cobalt-precorrin-5B  (intracellular)

268. MNXR9226_i, EC 3.7.1.12
   H2O + cobalt-precorrin-5A ⇌ H(+) + cobalt-precorrin-5B + acetaldehyde  (intracellular)

269. pyruvate carboxy-lyase (acetaldehyde-forming) (MNXR4550_i), EC 4.1.1.1, 4.1.1.7, 4.1.1.72, 4.1.1.74, 4.1.1.82
   H(+) + pyruvate ⇌ CO(2) + acetaldehyde  (intracellular)
   Genes: MetaCyc_GJE5_4698_MONOMER
   KEGG R00224

270. MNXR55224_i, EC 2.5.1.74
   H(+) + 1,4-dihydroxy-2-naphthoate + all-trans-Octaprenyl diphosphate ⇌ diphosphate(3-) + CO(2) + 2-demethylmenaquinol-8  (intracellular)
   Genes: MetaCyc_GJE5_4272_MONOMER

271. MNXR20389_i, EC 1.4.4.2
   glycine + a [glycine-cleavage complex H protein] N6-lipoyl-L-lysine ⇌ a [glycine-cleavage complex H protein] N6-aminomethyldihydrolipoyl-L-lysine + CO(2)  (intracellular)

272. MNXR63219_i
   H(+) + a 2(R)-hydroperoxy fatty acid ⇌ CO(2) + H2O + fatty aldehyde  (intracellular)

273. MNXR62641_i, EC 2.5.1.3
   2 H(+) + 2-Methyl-4-amino-5-hydroxymethylpyrimidine diphosphate + (R,Z)- 2-(2-carboxy-4-methylthiazol-5(2H)-ylidene)ethyl phosphate ⇌ diphosphate(3-) + CO(2) + thiamine(1+) monophosphate(2-)  (intracellular)
   Genes: MetaCyc_GJE5_4340_MONOMER

274. MNXR3069_i, EC 1.1.1.42
   D-threo-isocitrate(3-) + NADP(+) ⇌ CO(2) + 2-oxoglutarate + NADPH  (intracellular)
   Genes: MetaCyc_GJE5_1241_MONOMER

275. 2-Oxoglutarate carboxy-lyase (MNXR4004_i), EC 4.1.1.71
   H(+) + 2-oxoglutarate ⇌ CO(2) + 4-oxobutanoate  (intracellular)
   Genes: MetaCyc_GJE5_2452_MONOMER
   KEGG R00272

276. MNXR62640_i, EC 2.5.1.3
   2 H(+) + 2-Methyl-4-amino-5-hydroxymethylpyrimidine diphosphate + 2-(2-carboxy-4-methylthiazol-5-yl)ethyl phosphate ⇌ diphosphate(3-) + CO(2) + thiamine(1+) monophosphate(2-)  (intracellular)

277. MNXR62057_i, EC 4.1.1.8
   H(+) + oxalyl-CoA(5-) ⇌ CO(2) + formyl-CoA  (intracellular)
   Genes: MetaCyc_GJE5_2602_MONOMER

278. MNXR23978_i, EC 4.1.1.87
   H(+) + a malonate decarboxylase (malonyl form) ⇌ CO(2) + a malonate decarboxylase (acetyl form)  (intracellular)
   Genes: MetaCyc_GJE5_2508_MONOMER

279. MNXR23977_i, EC 2.3.1.187
   malonate(2-) + a malonate decarboxylase (acetyl form) ⇌ acetate + a malonate decarboxylase (malonyl form)  (intracellular)

280. MNXR63809_i, EC 2.3.1.-
   holo-[acyl-carrier protein] + malonyl-CoA ⇌ CoA + a malonate decarboxylase (malonyl form)  (intracellular)
   Genes: MetaCyc_GJE5_1135_MONOMER

281. MNXR61935_i, EC 3.1.1.6
   H2O + 13-sophorosyloxydocosanoate 6',6''-diacetate ⇌ H(+) + acetate + 13-[O(2')-β-D-glucopyranosyl-β-D-glucopyranosyloxy]docosanoate O(6'')-acetate  (intracellular)
   Genes: MetaCyc_GJE5_547_MONOMER

282. O3-Acetyl-L-serine acetate-lyase (adding hydrogen sulfide) (MNXR15376_i), EC 2.5.1.47
   2 H(+) + acetate + L-selenocysteine zwitterion ⇌ H(+) + O-acetyl-L-serine zwitterion + hydrogen selenide  (intracellular)
   Genes: MetaCyc_GJE5_3856_MONOMER
   KEGG R03601

283. MNXR24531_i, EC 2.3.1.41
   CoA + CO(2) + a 3-oxo-behenoyl-[acp] ⇌ icosanoyl-CoA(4-) + a malonyl-[acp]  (intracellular)
   Genes: MetaCyc_GJE5_1196_MONOMER

284. MNXR37413_i, EC 2.3.1.41
   a 3-oxo-pimelyl-[acp] methyl ester + CO(2) + holo-[acyl-carrier protein] ⇌ a glutaryl-[acp] methyl ester + a malonyl-[acp]  (intracellular)
   Genes: MetaCyc_GJE5_2508_MONOMER

285. MNXR21508_i, EC 1.3.1.10
   H(+) + an enoylglutaryl-[acp] methyl ester + NADPH ⇌ a glutaryl-[acp] methyl ester + NADP(+)  (intracellular)
   Genes: MetaCyc_GJE5_1381_MONOMER

286. MNXR64221_i, EC 1.1.1.-
   H(+) + 2-dehydro-D-gluconate + NADPH ⇌ L-idonate + NADP(+)  (intracellular)
   Genes: MetaCyc_GJE5_3815_MONOMER

287. MNXR26735_i, EC 1.1.1.-
   H(+) + 2-dehydro-L-idonate + NADPH ⇌ L-idonate + NADP(+)  (intracellular)

288. MNXR6719_i, EC 1.1.1.128, 1.1.1.264
   H(+) + NADPH + 5-dehydro-D-gluconate ⇌ L-idonate + NADP(+)  (intracellular)
   Genes: MetaCyc_GJE5_4612_MONOMER

289. MNXR5632_i, EC 1.1.1.-, 1.1.1.42
   H(+) + oxalatosuccinate(3-) + NADPH ⇌ D-threo-isocitrate(3-) + NADP(+)  (intracellular)

290. MNXR3074_i, EC 4.1.3.1
   D-threo-isocitrate(3-) ⇌ succinate(2-) + glyoxylate  (intracellular)
   Genes: MetaCyc_GJE5_4362_MONOMER

291. MNXR22522_i
   2 H2O + acetyl-CoA(4-) ⇌ 5 H(+) + CoA + glyoxylate  (intracellular)

292. MNXR64187_i, EC 6.2.1.5
   ADP + phosphate + succinyl-CoA ⇌ CoA + succinate(2-) + ATP  (intracellular)
   Genes: MetaCyc_GJE5_781_MONOMER

293. MNXR444_i, EC 4.2.1.3
   H2O + cis-aconitate(3-) ⇌ D-threo-isocitrate(3-)  (intracellular)
   Genes: MetaCyc_GJE5_1367_MONOMER

294. 5-dehydro-D-gluconate:NADP+ 2-oxidoreductase (MNXR10005_i), EC 1.1.1.-, 1.1.1.215
   H(+) + NADPH + 2,5-didehydro-D-gluconate ⇌ NADP(+) + 5-dehydro-D-gluconate  (intracellular)
   Genes: MetaCyc_GJE5_3815_MONOMER
   KEGG R08879

295. D-Gluconate:NADP+ 5-oxidoreductase (MNXR7181_i), EC 1.1.1.69
   H(+) + NADPH + 5-dehydro-D-gluconate ⇌ D-gluconate + NADP(+)  (intracellular)
   Genes: MetaCyc_GJE5_4611_MONOMER
   KEGG R01740

296. MNXR63284_i, EC 1.1.1.36
   H(+) + NADPH + acetoacetyl-CoA ⇌ (R)-3-hydroxybutanoyl-CoA(4-) + NADP(+)  (intracellular)
   Genes: MetaCyc_GJE5_1526_MONOMER

297. 2-dehydro-D-gluconate:NADP+ 2-oxidoreductase (MNXR1609_i), EC 1.1.1.274
   H(+) + NADPH + 2,5-didehydro-D-gluconate ⇌ NADP(+) + 2-dehydro-D-gluconate  (intracellular)
   Genes: MetaCyc_GJE5_204_MONOMER or MetaCyc_GJE5_3277_MONOMER
   KEGG R05823

298. 2-dehydro-L-idonate:NADP+ 5-oxidoreductase (MNXR11289_i), EC 1.1.1.-, 1.1.1.274
   H(+) + NADPH + 2,5-didehydro-D-gluconate ⇌ 2-dehydro-L-idonate + NADP(+)  (intracellular)
   KEGG R08878

299. MNXR63938_i, EC 1.5.1.-
   H(+) + NADPH + 7,8-dihydromonapterin ⇌ tetrahydromonapterin + NADP(+)  (intracellular)
   Genes: MetaCyc_GJE5_1768_MONOMER

300. MNXR23874_i, EC 1.1.1.100
   H(+) + NADPH + a 3-oxo-dodecanoyl-[acp] ⇌ a (R)-3-hydroxydodecanoyl-[acp] + NADP(+)  (intracellular)

301. MNXR23875_i, EC 4.2.1.59
   H2O + a trans dodec-2-enoyl-[acp] ⇌ a (R)-3-hydroxydodecanoyl-[acp]  (intracellular)

302. MNXR62516_i, EC 1.2.1.-
   H(+) + H(+) + apo-4'-lycopenoate + NADPH ⇌ apo-4'-lycopenal + H2O + NADP(+)  (intracellular)
   Genes: MetaCyc_GJE5_1651_MONOMER or MetaCyc_GJE5_3853_MONOMER

303. reduced-riboflavin:NADP+ oxidoreductase (MNXR2261_i), EC 1.5.1.30, 1.5.1.41
   2 H(+) + riboflavin + NADPH ⇌ H(+) + reduced riboflavin + NADP(+)  (intracellular)
   Genes: MetaCyc_GJE5_1044_MONOMER or MetaCyc_GJE5_4134_MONOMER
   KEGG R05707

304. MNXR23864_i, EC 1.1.1.100
   H(+) + NADPH + a 3-oxo-hexanoyl-[acp] ⇌ an (R)-3-hydroxyhexanoyl-[acp] + NADP(+)  (intracellular)

305. MNXR23865_i, EC 4.2.1.59
   H2O + a trans hex-2-enoyl-[acp] ⇌ an (R)-3-hydroxyhexanoyl-[acp]  (intracellular)

306. MNXR23871_i, EC 1.1.1.100
   H(+) + NADPH + a 3-oxo-decanoyl-[acp] ⇌ NADP(+) + an (R)-3-hydroxydecanoyl-[acp]  (intracellular)

307. MNXR20342_i, EC 4.2.1.59
   H2O + a trans-Δ2-decenoyl-[acp] ⇌ an (R)-3-hydroxydecanoyl-[acp]  (intracellular)

308. FABAUNSATDEHYDR-RXN
   an (R)-3-hydroxydecanoyl-[acp] ⇌ a trans-Δ2-decenoyl-[acp] + H2O  (intracellular)
   Genes: MetaCyc_GJE5_1061_MONOMER

309. MNXR20037_i, EC 5.3.3.14
   a cis-Δ3-decenoyl-[acp] ⇌ a trans-Δ2-decenoyl-[acp]  (intracellular)
   Genes: MetaCyc_GJE5_1061_MONOMER

310. MNXR37010_i, EC 1.1.1.200
   H(+) + beta-D-glucose 6-phosphate(2-) + NADPH ⇌ NADP(+) + D-sorbitol-6-phosphate  (intracellular)
   Genes: MetaCyc_GJE5_2900_MONOMER

311. MNXR21506_i, EC 1.1.1.100
   H(+) + a 3-oxo-glutaryl-[acp] methyl ester + NADPH ⇌ a 3R-hydroxyglutaryl-[acp] methyl ester + NADP(+)  (intracellular)
   Genes: MetaCyc_GJE5_1198_MONOMER

312. MNXR21507_i, EC 4.2.1.59
   a 3R-hydroxyglutaryl-[acp] methyl ester ⇌ an enoylglutaryl-[acp] methyl ester + H2O  (intracellular)
   Genes: MetaCyc_GJE5_176_MONOMER

313. MNXR24265_i, EC 1.6.5.-
   3 H(+) + methyl-1,4-benzoquinone + NADPH ⇌ methyl-1,4-benzoquinol + NADP(+)  (intracellular)
   Genes: MetaCyc_GJE5_1111_MONOMER or MetaCyc_GJE5_1420_MONOMER or MetaCyc_GJE5_4561_MONOMER

314. MNXR6836_i, EC 1.1.1.131
   H(+) + D-mannuronate + NADPH ⇌ D-mannonate + NADP(+)  (intracellular)
   Genes: MetaCyc_GJE5_1675_MONOMER

315. MNXR37188_i, EC 1.1.1.57
   H(+) + NADH(2-) + keto-D-fructuronate ⇌ D-mannonate + NAD(+)  (intracellular)
   Genes: MetaCyc_GJE5_4665_MONOMER

316. FADH2:NAD+ oxidoreductase (MNXR55357_i), EC 1.5.1.37, 1.5.1.45
   2 H(+) + NADH(2-) + FAD ⇌ H(+) + FADH2 + NAD(+)  (intracellular)
   Genes: MetaCyc_GJE5_4689_MONOMER
   KEGG R09748

317. MNXR20704_i, EC 1.2.1.3
   H2O + octanal + NAD(+) ⇌ 2 H(+) + NADH(2-) + octanoate  (intracellular)
   Genes: MetaCyc_GJE5_1651_MONOMER or MetaCyc_GJE5_3853_MONOMER

318. MNXR9877_i, EC 3.6.1.18, 3.6.1.22, 3.6.1.9
   2 H(+) + AMP + NMNH ⇌ NADH(2-) + H2O  (intracellular)
   Genes: MetaCyc_GJE5_4343_MONOMER

319. MNXR2041_i, EC 6.2.1.2, 6.2.1.3
   diphosphate(3-) + AMP + octanoyl-CoA(4-) ⇌ CoA + ATP + octanoate  (intracellular)
   Genes: MetaCyc_GJE5_588_MONOMER or MetaCyc_GJE5_1972_MONOMER or MetaCyc_GJE5_3243_MONOMER

320. MNXR23882_i, EC 1.1.1.100
   H(+) + NADPH + a 3-oxo-palmitoyl-[acp] ⇌ an (R)-3-hydroxypalmitoyl-[acp] + NADP(+)  (intracellular)

321. MNXR20008_i, EC 4.2.1.59
   H2O + a trans hexadecenoyl-[acp] ⇌ an (R)-3-hydroxypalmitoyl-[acp]  (intracellular)

322. MNXR21510_i, EC 1.1.1.100
   H(+) + a 3-oxo-pimelyl-[acp] methyl ester + NADPH ⇌ a 3R-hydroxypimelyl-[acp] methyl ester + NADP(+)  (intracellular)
   Genes: MetaCyc_GJE5_1198_MONOMER

323. MNXR21511_i, EC 4.2.1.59
   a 3R-hydroxypimelyl-[acp] methyl ester ⇌ an enoylpimelyl-[acp] methyl ester + H2O  (intracellular)
   Genes: MetaCyc_GJE5_176_MONOMER

324. MNXR21512_i, EC 1.3.1.10
   H(+) + an enoylpimelyl-[acp] methyl ester + NADPH ⇌ a pimelyl-[acp] methyl ester + NADP(+)  (intracellular)
   Genes: MetaCyc_GJE5_1381_MONOMER

325. MNXR21513_i, EC 3.1.1.85
   H(+) + a pimelyl-[acp] + methanol ⇌ a pimelyl-[acp] methyl ester + H2O  (intracellular)
   Genes: MetaCyc_GJE5_3660_MONOMER

326. NADPH:quinone oxidoreductase (MNXR60400_i), EC 1.6.5.10, 1.6.5.2
   H(+) + a quinone + NADPH ⇌ a quinol + NADP(+)  (intracellular)
   Genes: MetaCyc_GJE5_1008_MONOMER or MetaCyc_GJE5_1111_MONOMER or MetaCyc_GJE5_1420_MONOMER or MetaCyc_GJE5_4561_MONOMER
   KEGG R07359

327. MNXR47463_i, EC 2.3.1.41
   CO(2) + an acetoacetyl-[acp] + holo-[acyl-carrier protein] ⇌ acetyl-[acyl-carrier protein] + a malonyl-[acp]  (intracellular)
   Genes: MetaCyc_GJE5_1196_MONOMER or MetaCyc_GJE5_1200_MONOMER or MetaCyc_GJE5_2508_MONOMER

328. MNXR36778_i, EC 2.3.1.179
   a 3-oxo-cis-vaccenoyl-[acp] + CO(2) + holo-[acyl-carrier protein] ⇌ a palmitoleoyl-[acp] + a malonyl-[acp]  (intracellular)
   Genes: MetaCyc_GJE5_2508_MONOMER

329. MNXR37224_i, EC 2.3.1.-
   (KDO)2-(palmitoleoyl)-lipid IVA + holo-[acyl-carrier protein] ⇌ a palmitoleoyl-[acp] + (KDO)2-lipid IVA  (intracellular)
   Genes: MetaCyc_GJE5_2607_MONOMER

330. R03758 (MNXR731_i), EC 1.1.1.103
   2 H(+) + L-2-amino-3-oxobutanoate ⇌ ammonioacetone + CO(2)  (intracellular)
   KEGG R03758

331. MNXR7076_i, EC 4.1.1.68
   H(+) + (3E)-5-oxopent-3-ene-1,2,5-tricarboxylate ⇌ CO(2) + 2-oxohept-3-enedioate  (intracellular)
   Genes: MetaCyc_GJE5_4698_MONOMER

332. MNXR63196_i, EC 6.3.4.19
   2 H(+) + diphosphate(3-) + AMP + a [tRNAIle2]-2-lysidine34 ⇌ a [tRNAIle2]-cytidine34 + ATP + L-lysinium(1+)  (intracellular)
   Genes: MetaCyc_GJE5_184_MONOMER

333. MNXR24374_i
   beta-D-glucose 6-phosphate(2-) + L-lysinium(1+) ⇌ fructoselysine-6-phosphate + H2O  (intracellular)
   Genes: MetaCyc_GJE5_3617_MONOMER

334. R08124 (MNXR2304_i), EC 2.7.1.-
   H(+) + fructoselysine-6-phosphate + ADP ⇌ fructoselysine + ATP  (intracellular)
   Genes: MetaCyc_GJE5_3619_MONOMER
   KEGG R08124

335. MNXR24182_i
   fructoselysine ⇌ psicoselysine  (intracellular)
   Genes: MetaCyc_GJE5_3618_MONOMER

336. MNXR63502_i, EC 2.7.7.75
   H(+) + ATP + molybdopterin(3-) ⇌ diphosphate(3-) + adenylyl-molybdopterin  (intracellular)
   Genes: MetaCyc_GJE5_10_MONOMER

337. adenylyl-molybdopterin:molybdate molybdate transferase (AMP-forming) (MNXR61222_i), EC 2.10.1.1
   H(+) + molybdic acid + adenylyl-molybdopterin ⇌ 3 H(+) + AMP + H2O + MoO2-molybdopterin cofactor  (intracellular)
   Genes: MetaCyc_GJE5_883_MONOMER
   KEGG R09735

338. MNXR14612_i, EC 2.7.7.48, 2.7.7.6
   diphosphate(3-) + RNA ⇌ RNA + ribonucleoside triphosphate  (intracellular)
   Genes: MetaCyc_GJE5_3554_MONOMER or MetaCyc_GJE5_4334_MONOMER

339. MNXR17217_i, EC 2.7.7.56, 2.7.7.8
   RNA + ribonucleoside diphosphate ⇌ RNA + phosphate  (intracellular)
   Genes: MetaCyc_GJE5_3909_MONOMER or MetaCyc_GJE5_3426_MONOMER

340. MNXR61660_i, EC 3.1.27.1, 3.1.27.5
   RNA + H2O ⇌ a 3' phosphooligonucleotide + nucleoside 3'-phosphate  (intracellular)
   Genes: MetaCyc_GJE5_665_MONOMER or MetaCyc_GJE5_1816_MONOMER or MetaCyc_GJE5_3504_MONOMER or MetaCyc_GJE5_1379_MONOMER

341. Nucleoside-2',3'-cyclic-phosphate 3'-nucleotidohydrolase (MNXR56468_i), EC 3.1.4.16
   H2O + a nucleoside 2',3'-cyclic phosphate ⇌ H(+) + nucleoside 3'-phosphate  (intracellular)
   Genes: MetaCyc_GJE5_4563_MONOMER
   KEGG R03423

342. MNXR36946_i, EC 3.6.1.19
   H2O + ribonucleoside triphosphate ⇌ H(+) + diphosphate(3-) + a nucleoside monophosphate  (intracellular)
   Genes: MetaCyc_GJE5_2984_MONOMER

343. MNXR38001_i, EC 3.1.13.5
   a tRNA precursor with a 5' extension and a short 3' extension ⇌ a tRNA precursor with a 5' extension + a nucleoside monophosphate  (intracellular)
   Genes: MetaCyc_GJE5_1816_MONOMER

344. MNXR37999_i, EC 2.7.7.56
   ribonucleoside diphosphate + a tRNA precursor with a 5' extension ⇌ a tRNA precursor with a 5' extension and a short 3' extension + phosphate  (intracellular)
   Genes: MetaCyc_GJE5_3909_MONOMER

345. MNXR24313_i, EC 3.1.26.12
   a polycistronic tRNA precursor ⇌ a tRNA precursor with a 5' extension and a short 3' extension + a polycistronic tRNA precursor  (intracellular)
   Genes: MetaCyc_GJE5_1816_MONOMER or MetaCyc_GJE5_3504_MONOMER

346. MNXR37998_i, EC 3.1.13.1
   a tRNA precursor with a 5' extension and a long 3' trailer ⇌ a tRNA precursor with a 5' extension and a short 3' extension + a nucleoside monophosphate  (intracellular)
   Genes: MetaCyc_GJE5_1816_MONOMER or MetaCyc_GJE5_3504_MONOMER

347. MNXR19665_i, EC 3.1.26.5
   a tRNA precursor with a 5' extension and a short 3' extension ⇌ a single-stranded RNA + a tRNA precursor with a short 3' extension  (intracellular)
   Genes: MetaCyc_GJE5_1816_MONOMER or MetaCyc_GJE5_3504_MONOMER

348. MNXR24322_i, EC 3.1.26.12
   5S rRNA + 2 a single-stranded RNA ⇌ 9S rRNA  (intracellular)
   Genes: MetaCyc_GJE5_1816_MONOMER or MetaCyc_GJE5_3504_MONOMER

349. MNXR24321_i, EC 3.1.26.12
   RNase E mRNA processing substrate ⇌ RNase E processing product mRNA + a single-stranded RNA  (intracellular)
   Genes: MetaCyc_GJE5_1816_MONOMER or MetaCyc_GJE5_3504_MONOMER

350. MNXR19661_i, EC 3.1.26.12
   RNase E degradation substrate mRNA ⇌ a single-stranded RNA  (intracellular)
   Genes: MetaCyc_GJE5_1816_MONOMER or MetaCyc_GJE5_3504_MONOMER

351. MNXR19663_i, EC 3.1.26.3
   RNase III mRNA processing substrate ⇌ RNase III processing product mRNA + 2 a single-stranded RNA  (intracellular)
   Genes: MetaCyc_GJE5_1816_MONOMER or MetaCyc_GJE5_2791_MONOMER or MetaCyc_GJE5_3504_MONOMER

352. MNXR24308_i, EC 3.1.26.5
   a tRNA precursor with a 5' extension ⇌ a single-stranded RNA + an uncharged tRNA  (intracellular)
   Genes: MetaCyc_GJE5_1816_MONOMER or MetaCyc_GJE5_3504_MONOMER

353. MNXR24323_i, EC 3.1.26.12
   RNase G degradation substrate mRNA ⇌ 2 a single-stranded RNA  (intracellular)
   Genes: MetaCyc_GJE5_1816_MONOMER or MetaCyc_GJE5_3504_MONOMER

354. MNXR38002_i, EC 3.1.13.5
   a tRNA precursor with a short 3' extension ⇌ an uncharged tRNA + a nucleoside monophosphate  (intracellular)
   Genes: MetaCyc_GJE5_1816_MONOMER

355. MNXR38000_i, EC 2.7.7.56
   ribonucleoside diphosphate + an uncharged tRNA ⇌ a tRNA precursor with a short 3' extension + phosphate  (intracellular)
   Genes: MetaCyc_GJE5_3909_MONOMER

356. MNXR61637_i, EC 3.1.11.6
   H2O + single-stranded DNA ⇌ a single-stranded oligodeoxyribonucleotide + a nucleoside monophosphate  (intracellular)
   Genes: MetaCyc_GJE5_490_MONOMER or MetaCyc_GJE5_2729_MONOMER

357. 5'-ribonucleotide phosphohydrolase (MNXR36394_i), EC 3.1.3.31, 3.1.3.5
   H2O + a nucleoside monophosphate ⇌ ribonucleoside + phosphate  (intracellular)
   Genes: MetaCyc_GJE5_725_MONOMER or MetaCyc_GJE5_4618_MONOMER
   KEGG R07297

358. MNXR61640_i, EC 3.1.13.5
   a nucleoside monophosphate + polynucleotide ⇌ a tRNA precursor  (intracellular)
   Genes: MetaCyc_GJE5_1970_MONOMER

359. MNXR61670_i, EC 3.1.4.1
   H2O + oligonucleotide ⇌ a nucleoside monophosphate + oligonucleotide  (intracellular)
   Genes: MetaCyc_GJE5_2167_MONOMER

360. MNXR61634_i, EC 3.1.11.1
   H2O + DNA ⇌ DNA + a nucleoside monophosphate  (intracellular)
   Genes: MetaCyc_GJE5_2167_MONOMER

361. MNXR61639_i, EC 3.1.13.3
   H2O + oligonucleotide ⇌ a nucleoside monophosphate  (intracellular)
   Genes: MetaCyc_GJE5_4510_MONOMER

362. MNXR36848_i, EC 3.1.13.1
   a nucleoside monophosphate ⇌ RNase II degradation substrate mRNA  (intracellular)
   Genes: MetaCyc_GJE5_1379_MONOMER or MetaCyc_GJE5_1816_MONOMER or MetaCyc_GJE5_3504_MONOMER

363. MNXR36846_i, EC 3.1.11.2
   DNA ⇌ DNA + a nucleoside monophosphate  (intracellular)
   Genes: MetaCyc_GJE5_1915_MONOMER

364. MNXR37948_i, EC 3.1.11.-
   DNA ⇌ a nucleoside monophosphate  (intracellular)
   Genes: MetaCyc_GJE5_212_MONOMER or MetaCyc_GJE5_346_MONOMER

365. MNXR37944_i, EC 3.1.13.1
   a tRNA precursor with a 5' extension and a long 3' trailer ⇌ a tRNA precursor with a 5' extension + a nucleoside monophosphate  (intracellular)
   Genes: MetaCyc_GJE5_1379_MONOMER

366. MNXR61738_i, EC 3.2.2.21
   DNA + an alkylated nucleobase ⇌ an alkylated DNA + H2O  (intracellular)
   Genes: MetaCyc_GJE5_2224_MONOMER

367. Deoxynucleoside triphosphate:DNA deoxynucleotidyltransferase (MNXR59141_i), EC 2.7.7.31, 2.7.7.49, 2.7.7.7
   2'-deoxyribonucleoside triphosphate + DNA ⇌ diphosphate(3-) + DNA  (intracellular)
   Genes: MetaCyc_GJE5_58_MONOMER or MetaCyc_GJE5_180_MONOMER or MetaCyc_GJE5_346_MONOMER or MetaCyc_GJE5_693_MONOMER or MetaCyc_GJE5_1265_MONOMER or MetaCyc_GJE5_1266_MONOMER or MetaCyc_GJE5_3990_MONOMER or MetaCyc_GJE5_4154_MONOMER
   KEGG R00379

368. MNXR20777_i, EC 6.5.1.4
   diphosphate(3-) + Cyclic-Phosphate-Terminated-RNAs + AMP ⇌ 3-Prime-Phosphate-Terminated-RNAs + ATP  (intracellular)
   Genes: MetaCyc_GJE5_3667_MONOMER

369. diphosphate phosphohydrolase (MNXR4373_i), EC 3.6.1.1
   H(+) + 2 phosphate ⇌ diphosphate(3-) + H2O  (intracellular)
   Genes: MetaCyc_GJE5_4574_MONOMER
   KEGG R00004

370. MNXR63945_i, EC 3.1.7.2
   H(+) + diphosphate(3-) + GTP ⇌ H(+) + guanosine 3'-diphosphate 5'-triphosphate + H2O  (intracellular)
   Genes: MetaCyc_GJE5_3916_MONOMER

371. MNXR61616_i, EC 2.7.7.61
   2 H(+) + a citrate lyase apo-[acyl-carrier protein] + 2'-(5''-triphosphoribosyl)-3'-dephospho-CoA ⇌ diphosphate(3-) + a citrate lyase holo-[acyl-carrier protein]  (intracellular)
   Genes: MetaCyc_GJE5_668_MONOMER

372. MNXR9544_i, EC 4.1.99.18
   diphosphate(3-) + precursor Z ⇌ GTP  (intracellular)
   Genes: MetaCyc_GJE5_835_MONOMER

373. MNXR20784_i, EC 6.3.4.5
   H(+) + canavaninosuccinate + diphosphate(3-) + AMP ⇌ O-ureidohomoserine + ATP + L-aspartate(1-)  (intracellular)
   Genes: MetaCyc_GJE5_3435_MONOMER

374. MNXR62135_i, EC 2.9.1.2
   selenophosphate + O-phospho-L-seryl-tRNA(Sec) ⇌ diphosphate(3-) + H2O + L-selenocysteinyl-tRNA(Sec)  (intracellular)
   Genes: MetaCyc_GJE5_3856_MONOMER

375. MNXR61858_i, EC 6.2.1.3
   diphosphate(3-) + AMP + a 2,3,4-saturated fatty acyl CoA ⇌ CoA + ATP + a 2,3,4-saturated fatty acid  (intracellular)
   Genes: MetaCyc_GJE5_588_MONOMER or MetaCyc_GJE5_1972_MONOMER or MetaCyc_GJE5_3243_MONOMER

376. MNXR64197_i, EC 3.1.2.2
   H2O + a 2,3,4-saturated fatty acyl CoA ⇌ H(+) + CoA + a 2,3,4-saturated fatty acid  (intracellular)

377. MNXR63924_i, EC 2.4.1.-
   2 H(+) + diphosphate(3-) + AMP + glutamyl-queuosine at position 34 of a tRNAAsp ⇌ ATP + L-glutamate + queuosine at position 34 of a tRNAAsp  (intracellular)
   Genes: MetaCyc_GJE5_141_MONOMER

378. MNXR35949_i, EC 3.4.19.9
   H2O + a glutathione-toxin conjugate ⇌ a [Cys-Gly]-S-conjugate + L-glutamate  (intracellular)
   Genes: MetaCyc_GJE5_3696_MONOMER

379. dTDP-4-amino-4,6-dideoxy-D-galactose:2-oxoglutarate aminotransferase (MNXR33700_i), EC 2.6.1.-, 2.6.1.59
   dTDP-4-amino-4,6-dideoxy-D-galactose + 2-oxoglutarate ⇌ dTDP-4-dehydro-6-deoxy-alpha-D-glucose + L-glutamate  (intracellular)
   Genes: MetaCyc_GJE5_4079_MONOMER
   KEGG R04438

380. MNXR38010_i, EC 6.3.2.-
   ATP + alpha-N-peptidyl-L-glutamate + L-glutamate ⇌ a [protein] α-L-glu-α-L-glu + ADP + phosphate  (intracellular)
   Genes: MetaCyc_GJE5_958_MONOMER

381. GTP:GTP guanylyltransferase (MNXR8828_i), EC 2.7.7.65
   2 diphosphate(3-) + c-di-GMP(2-) ⇌ 2 GTP  (intracellular)
   Genes: MetaCyc_GJE5_454_MONOMER or MetaCyc_GJE5_890_MONOMER or MetaCyc_GJE5_1132_MONOMER or MetaCyc_GJE5_1615_MONOMER or MetaCyc_GJE5_1648_MONOMER or MetaCyc_GJE5_1951_MONOMER or MetaCyc_GJE5_1952_MONOMER or MetaCyc_GJE5_1959_MONOMER or MetaCyc_GJE5_2128_MONOMER or MetaCyc_GJE5_2622_MONOMER or MetaCyc_GJE5_2828_MONOMER or MetaCyc_GJE5_3782_MONOMER
   KEGG R08057

382. MNXR3900_i, EC 3.6.1.-
   H2O + dATP ⇌ H(+) + diphosphate(3-) + dAMP  (intracellular)
   Genes: MetaCyc_GJE5_2038_MONOMER

383. MNXR63935_i, EC 2.5.1.75
   Dimethylallyl diphosphate + polynucleotide ⇌ diphosphate(3-) + a tRNA containing N6-dimethylallyladenosine  (intracellular)
   Genes: MetaCyc_GJE5_4519_MONOMER

384. MNXR62071_i, EC 2.7.7.19
   ATP + messenger RNA ⇌ diphosphate(3-) + messenger RNA  (intracellular)
   Genes: MetaCyc_GJE5_140_MONOMER

385. MNXR22988_i, EC 6.2.1.3
   diphosphate(3-) + AMP + acyl-CoA ⇌ CoA + ATP + oleate  (intracellular)
   Genes: MetaCyc_GJE5_588_MONOMER or MetaCyc_GJE5_1972_MONOMER or MetaCyc_GJE5_3243_MONOMER

386. MNXR24306_i, EC 3.1.26.12
   a polycistronic tRNA precursor ⇌ a polycistronic tRNA precursor + a tRNA precursor with a 5' extension and a long 3' trailer  (intracellular)
   Genes: MetaCyc_GJE5_1816_MONOMER or MetaCyc_GJE5_3504_MONOMER

387. MNXR64212_i, EC 2.1.1.35
   H(+) + S-adenosyl-L-homocysteine + a tRNA containing 5-methyluridine54 ⇌ S-adenosyl-L-methionine + a tRNA uridine54  (intracellular)
   Genes: MetaCyc_GJE5_4312_MONOMER

388. MNXR37817_i, EC 2.1.1.133
   S-adenosyl-L-homocysteine + cobalt-precorrin-5A ⇌ S-adenosyl-L-methionine + cobalt-precorrin-4  (intracellular)

389. MNXR37816_i, EC 2.1.1.131
   H(+) + S-adenosyl-L-methionine + cobalt-precorrin-3 ⇌ S-adenosyl-L-homocysteine + cobalt-precorrin-4  (intracellular)

390. MNXR57399_i, EC 2.1.1.189
   H(+) + 5-methyluracil747 in 23S rRNA + S-adenosyl-L-homocysteine ⇌ uracil747 in 23S rRNA + S-adenosyl-L-methionine  (intracellular)
   Genes: MetaCyc_GJE5_965_MONOMER

391. MNXR62389_i, EC 2.1.1.197
   S-adenosyl-L-homocysteine + malonyl-CoA methyl ester ⇌ S-adenosyl-L-methionine + malonyl-CoA  (intracellular)
   Genes: MetaCyc_GJE5_831_MONOMER

392. MNXR63875_i, EC 6.4.1.2
   a biotinylated [BCCP dimer] + malonyl-CoA ⇌ a carboxylated-biotinylated [BCCP dimer] + acetyl-CoA(4-)  (intracellular)
   Genes: MetaCyc_GJE5_181_MONOMER